Mergem of CHO translated to metanetx (mergem v1.1.0) (natJimenez/eukaryo_methods): palmitate biosynthesis I (type I fatty acid synthase) (part 1 of 2)
Organism: an organism or community that the file does not name
31 reactions and 18 genes.

- an acetoacetyl-[acp domain within a fatty acid synthase] + NADPH + H+ => a (3R)-3-hydroxybutanoyl-[acp domain within a fatty acid synthase] + NADP+ in the cytosol. fatty acid synthase, encoded by gp_EGW__ONE____FOUR____EIGHT____THREE____FIVE______FOUR____SIX______ONE__ or gp_EGW__ZERO____EIGHT____ONE____TWO____TWO______FOUR____SIX______ONE__ or gp_EGW__ONE____TWO____SIX____EIGHT____THREE______FOUR____SIX______ONE__ or gp_EGV__NINE____FIVE____ZERO____FOUR____EIGHT______FOUR____SIX______ONE__ or gp_EGV__NINE____TWO____TWO____SIX____ONE______FOUR____SIX______ONE__ or gp_EGW__ONE____FIVE____TWO____EIGHT____SEVEN______FOUR____SIX______ONE__ or gp_EGW__ZERO____THREE____THREE____TWO____ZERO______FOUR____SIX______ONE__ or gp_EGW__ZERO____SIX____TWO____EIGHT____SIX______FOUR____SIX______ONE__ or gp_EGV__NINE____EIGHT____ONE____THREE____FIVE______FOUR____SIX______ONE__ or gp_EGW__ZERO____SEVEN____SIX____THREE____SEVEN______FOUR____SIX______ONE__ or gp_EGW__ONE____ONE____ONE____SIX____TWO______FOUR____SIX______ONE__ or gp_EGW__ZERO____FIVE____ZERO____SEVEN____THREE______FOUR____SIX______ONE__ or gp_EGV__NINE____TWO____ZERO____FIVE____THREE______FOUR____SIX______ONE__ or gp_EGW__ONE____THREE____TWO____ONE____FIVE______FOUR____SIX______ONE__ or gp_EGW__ONE____THREE____TWO____ONE____FOUR______FOUR____SIX______ONE__ or gp_EGV__NINE____FIVE____ZERO____THREE____EIGHT______FOUR____SIX______ONE__ or gp_EGW__ONE____ZERO____FOUR____ONE____ZERO______FOUR____SIX______ONE__ or gp_EGW__ONE____FOUR____NINE____THREE____THREE______FOUR____SIX______ONE__.
- a (3R)-3-hydroxybutanoyl-[acp domain within a fatty acid synthase] => a (2E)-but-2-enoyl-[acp domain within a fatty acid synthase] + H2O in the cytosol. fatty-acyl-CoA synthase, encoded by gp_EGW__ONE____FOUR____EIGHT____THREE____FIVE______FOUR____SIX______ONE__ or gp_EGW__ONE____TWO____SIX____EIGHT____THREE______FOUR____SIX______ONE__ or gp_EGW__ONE____FOUR____NINE____THREE____THREE______FOUR____SIX______ONE__ or gp_EGV__NINE____FIVE____ZERO____FOUR____EIGHT______FOUR____SIX______ONE__ or gp_EGV__NINE____TWO____TWO____SIX____ONE______FOUR____SIX______ONE__ or gp_EGW__ONE____FIVE____TWO____EIGHT____SEVEN______FOUR____SIX______ONE__ or gp_EGW__ZERO____THREE____THREE____TWO____ZERO______FOUR____SIX______ONE__ or gp_EGW__ZERO____SIX____TWO____EIGHT____SIX______FOUR____SIX______ONE__ or gp_EGV__NINE____EIGHT____ONE____THREE____FIVE______FOUR____SIX______ONE__ or gp_EGW__ZERO____SEVEN____SIX____THREE____SEVEN______FOUR____SIX______ONE__ or gp_EGW__ONE____ONE____ONE____SIX____TWO______FOUR____SIX______ONE__ or gp_EGW__ZERO____FIVE____ZERO____SEVEN____THREE______FOUR____SIX______ONE__ or gp_EGW__ONE____THREE____TWO____ONE____FIVE______FOUR____SIX______ONE__ or gp_EGV__NINE____TWO____ZERO____FIVE____THREE______FOUR____SIX______ONE__ or gp_EGW__ONE____THREE____TWO____ONE____FOUR______FOUR____SIX______ONE__ or gp_EGV__NINE____FIVE____ZERO____THREE____EIGHT______FOUR____SIX______ONE__ or gp_EGW__ONE____ZERO____FOUR____ONE____ZERO______FOUR____SIX______ONE__ or gp_EGW__ZERO____EIGHT____ONE____TWO____TWO______FOUR____SIX______ONE__.
- a (2E)-but-2-enoyl-[acp domain within a fatty acid synthase] + NADPH + H+ => a butanoyl-[acp domain within a fatty acid synthase] + NADP+ in the cytosol. fatty acid synthase, encoded by gp_EGW__ONE____FOUR____EIGHT____THREE____FIVE______FOUR____SIX______ONE__ or gp_EGW__ONE____TWO____SIX____EIGHT____THREE______FOUR____SIX______ONE__ or gp_EGW__ONE____FOUR____NINE____THREE____THREE______FOUR____SIX______ONE__ or gp_EGV__NINE____FIVE____ZERO____FOUR____EIGHT______FOUR____SIX______ONE__ or gp_EGW__ONE____FIVE____TWO____EIGHT____SEVEN______FOUR____SIX______ONE__ or gp_EGV__NINE____TWO____TWO____SIX____ONE______FOUR____SIX______ONE__ or gp_EGW__ZERO____THREE____THREE____TWO____ZERO______FOUR____SIX______ONE__ or gp_EGW__ZERO____SIX____TWO____EIGHT____SIX______FOUR____SIX______ONE__ or gp_EGV__NINE____EIGHT____ONE____THREE____FIVE______FOUR____SIX______ONE__ or gp_EGW__ZERO____SEVEN____SIX____THREE____SEVEN______FOUR____SIX______ONE__ or gp_EGW__ONE____ONE____ONE____SIX____TWO______FOUR____SIX______ONE__ or gp_EGW__ONE____THREE____TWO____ONE____FIVE______FOUR____SIX______ONE__ or gp_EGV__NINE____TWO____ZERO____FIVE____THREE______FOUR____SIX______ONE__ or gp_EGW__ZERO____FIVE____ZERO____SEVEN____THREE______FOUR____SIX______ONE__ or gp_EGW__ONE____THREE____TWO____ONE____FOUR______FOUR____SIX______ONE__ or gp_EGV__NINE____FIVE____ZERO____THREE____EIGHT______FOUR____SIX______ONE__ or gp_EGW__ONE____ZERO____FOUR____ONE____ZERO______FOUR____SIX______ONE__ or gp_EGW__ZERO____EIGHT____ONE____TWO____TWO______FOUR____SIX______ONE__.
- a butanoyl-[acp domain within a fatty acid synthase] + malonyl-CoA + H+ => a 3-oxohexanoyl-[acp domain within a fatty acid synthase] + CO2 + CoA in the cytosol. fatty acid synthase, encoded by gp_EGW__ONE____FOUR____EIGHT____THREE____FIVE______FOUR____SIX______ONE__ or gp_EGW__ONE____TWO____SIX____EIGHT____THREE______FOUR____SIX______ONE__ or gp_EGW__ONE____FOUR____NINE____THREE____THREE______FOUR____SIX______ONE__ or gp_EGV__NINE____FIVE____ZERO____FOUR____EIGHT______FOUR____SIX______ONE__ or gp_EGV__NINE____TWO____TWO____SIX____ONE______FOUR____SIX______ONE__ or gp_EGW__ONE____FIVE____TWO____EIGHT____SEVEN______FOUR____SIX______ONE__ or gp_EGW__ZERO____THREE____THREE____TWO____ZERO______FOUR____SIX______ONE__ or gp_EGW__ZERO____SIX____TWO____EIGHT____SIX______FOUR____SIX______ONE__ or gp_EGV__NINE____EIGHT____ONE____THREE____FIVE______FOUR____SIX______ONE__ or gp_EGW__ZERO____SEVEN____SIX____THREE____SEVEN______FOUR____SIX______ONE__ or gp_EGW__ONE____ONE____ONE____SIX____TWO______FOUR____SIX______ONE__ or gp_EGW__ZERO____FIVE____ZERO____SEVEN____THREE______FOUR____SIX______ONE__ or gp_EGW__ONE____THREE____TWO____ONE____FIVE______FOUR____SIX______ONE__ or gp_EGV__NINE____TWO____ZERO____FIVE____THREE______FOUR____SIX______ONE__ or gp_EGW__ONE____THREE____TWO____ONE____FOUR______FOUR____SIX______ONE__ or gp_EGV__NINE____FIVE____ZERO____THREE____EIGHT______FOUR____SIX______ONE__ or gp_EGW__ONE____ZERO____FOUR____ONE____ZERO______FOUR____SIX______ONE__ or gp_EGW__ZERO____EIGHT____ONE____TWO____TWO______FOUR____SIX______ONE__.
- a 3-oxohexanoyl-[acp domain within a fatty acid synthase] + NADPH + H+ => a (3R)-3-hydroxyhexanoyl-[acp domain within a fatty acid synthase] + NADP+ in the cytosol. fatty acid synthase, encoded by gp_EGW__ONE____FOUR____EIGHT____THREE____FIVE______FOUR____SIX______ONE__ or gp_EGW__ONE____TWO____SIX____EIGHT____THREE______FOUR____SIX______ONE__ or gp_EGW__ZERO____EIGHT____ONE____TWO____TWO______FOUR____SIX______ONE__ or gp_EGV__NINE____FIVE____ZERO____FOUR____EIGHT______FOUR____SIX______ONE__ or gp_EGW__ONE____FIVE____TWO____EIGHT____SEVEN______FOUR____SIX______ONE__ or gp_EGV__NINE____TWO____TWO____SIX____ONE______FOUR____SIX______ONE__ or gp_EGW__ZERO____THREE____THREE____TWO____ZERO______FOUR____SIX______ONE__ or gp_EGW__ZERO____SIX____TWO____EIGHT____SIX______FOUR____SIX______ONE__ or gp_EGV__NINE____EIGHT____ONE____THREE____FIVE______FOUR____SIX______ONE__ or gp_EGW__ZERO____SEVEN____SIX____THREE____SEVEN______FOUR____SIX______ONE__ or gp_EGW__ONE____ONE____ONE____SIX____TWO______FOUR____SIX______ONE__ or gp_EGW__ONE____THREE____TWO____ONE____FIVE______FOUR____SIX______ONE__ or gp_EGV__NINE____TWO____ZERO____FIVE____THREE______FOUR____SIX______ONE__ or gp_EGW__ZERO____FIVE____ZERO____SEVEN____THREE______FOUR____SIX______ONE__ or gp_EGW__ONE____THREE____TWO____ONE____FOUR______FOUR____SIX______ONE__ or gp_EGV__NINE____FIVE____ZERO____THREE____EIGHT______FOUR____SIX______ONE__ or gp_EGW__ONE____ZERO____FOUR____ONE____ZERO______FOUR____SIX______ONE__ or gp_EGW__ONE____FOUR____NINE____THREE____THREE______FOUR____SIX______ONE__.
- a (3R)-3-hydroxyhexanoyl-[acp domain within a fatty acid synthase] => a (2E)-hex-2-enoyl-[acp domain within a fatty acid synthase] + H2O in the cytosol. fatty acid synthase, encoded by gp_EGW__ONE____FOUR____EIGHT____THREE____FIVE______FOUR____SIX______ONE__ or gp_EGW__ONE____TWO____SIX____EIGHT____THREE______FOUR____SIX______ONE__ or gp_EGW__ZERO____EIGHT____ONE____TWO____TWO______FOUR____SIX______ONE__ or gp_EGV__NINE____FIVE____ZERO____FOUR____EIGHT______FOUR____SIX______ONE__ or gp_EGW__ONE____FIVE____TWO____EIGHT____SEVEN______FOUR____SIX______ONE__ or gp_EGV__NINE____TWO____TWO____SIX____ONE______FOUR____SIX______ONE__ or gp_EGW__ZERO____THREE____THREE____TWO____ZERO______FOUR____SIX______ONE__ or gp_EGW__ZERO____SIX____TWO____EIGHT____SIX______FOUR____SIX______ONE__ or gp_EGV__NINE____EIGHT____ONE____THREE____FIVE______FOUR____SIX______ONE__ or gp_EGW__ZERO____SEVEN____SIX____THREE____SEVEN______FOUR____SIX______ONE__ or gp_EGW__ONE____ONE____ONE____SIX____TWO______FOUR____SIX______ONE__ or gp_EGW__ONE____THREE____TWO____ONE____FIVE______FOUR____SIX______ONE__ or gp_EGV__NINE____TWO____ZERO____FIVE____THREE______FOUR____SIX______ONE__ or gp_EGW__ZERO____FIVE____ZERO____SEVEN____THREE______FOUR____SIX______ONE__ or gp_EGW__ONE____THREE____TWO____ONE____FOUR______FOUR____SIX______ONE__ or gp_EGV__NINE____FIVE____ZERO____THREE____EIGHT______FOUR____SIX______ONE__ or gp_EGW__ONE____ZERO____FOUR____ONE____ZERO______FOUR____SIX______ONE__ or gp_EGW__ONE____FOUR____NINE____THREE____THREE______FOUR____SIX______ONE__.
- a (2E)-hex-2-enoyl-[acp domain within a fatty acid synthase] + NADPH + H+ => a hexanoyl-[acp domain within a fatty acid synthase] + NADP+ in the cytosol. fatty-acyl-CoA synthase, encoded by gp_EGW__ONE____FOUR____EIGHT____THREE____FIVE______FOUR____SIX______ONE__ or gp_EGW__ONE____TWO____SIX____EIGHT____THREE______FOUR____SIX______ONE__ or gp_EGW__ZERO____EIGHT____ONE____TWO____TWO______FOUR____SIX______ONE__ or gp_EGV__NINE____FIVE____ZERO____FOUR____EIGHT______FOUR____SIX______ONE__ or gp_EGW__ONE____FIVE____TWO____EIGHT____SEVEN______FOUR____SIX______ONE__ or gp_EGV__NINE____TWO____TWO____SIX____ONE______FOUR____SIX______ONE__ or gp_EGW__ZERO____THREE____THREE____TWO____ZERO______FOUR____SIX______ONE__ or gp_EGW__ZERO____SIX____TWO____EIGHT____SIX______FOUR____SIX______ONE__ or gp_EGV__NINE____EIGHT____ONE____THREE____FIVE______FOUR____SIX______ONE__ or gp_EGW__ZERO____SEVEN____SIX____THREE____SEVEN______FOUR____SIX______ONE__ or gp_EGW__ONE____ONE____ONE____SIX____TWO______FOUR____SIX______ONE__ or gp_EGW__ONE____THREE____TWO____ONE____FIVE______FOUR____SIX______ONE__ or gp_EGV__NINE____TWO____ZERO____FIVE____THREE______FOUR____SIX______ONE__ or gp_EGW__ZERO____FIVE____ZERO____SEVEN____THREE______FOUR____SIX______ONE__ or gp_EGW__ONE____THREE____TWO____ONE____FOUR______FOUR____SIX______ONE__ or gp_EGV__NINE____FIVE____ZERO____THREE____EIGHT______FOUR____SIX______ONE__ or gp_EGW__ONE____ZERO____FOUR____ONE____ZERO______FOUR____SIX______ONE__ or gp_EGW__ONE____FOUR____NINE____THREE____THREE______FOUR____SIX______ONE__.
- a hexanoyl-[acp domain within a fatty acid synthase] + malonyl-CoA + H+ => a 3-oxooctanoyl-[acp domain within a fatty acid synthase] + CO2 + CoA in the cytosol. fatty acid synthase, encoded by gp_EGW__ONE____FOUR____EIGHT____THREE____FIVE______FOUR____SIX______ONE__ or gp_EGW__ONE____TWO____SIX____EIGHT____THREE______FOUR____SIX______ONE__ or gp_EGW__ONE____FOUR____NINE____THREE____THREE______FOUR____SIX______ONE__ or gp_EGV__NINE____FIVE____ZERO____FOUR____EIGHT______FOUR____SIX______ONE__ or gp_EGW__ONE____FIVE____TWO____EIGHT____SEVEN______FOUR____SIX______ONE__ or gp_EGV__NINE____TWO____TWO____SIX____ONE______FOUR____SIX______ONE__ or gp_EGW__ZERO____THREE____THREE____TWO____ZERO______FOUR____SIX______ONE__ or gp_EGW__ZERO____SIX____TWO____EIGHT____SIX______FOUR____SIX______ONE__ or gp_EGV__NINE____EIGHT____ONE____THREE____FIVE______FOUR____SIX______ONE__ or gp_EGW__ZERO____SEVEN____SIX____THREE____SEVEN______FOUR____SIX______ONE__ or gp_EGW__ONE____ONE____ONE____SIX____TWO______FOUR____SIX______ONE__ or gp_EGW__ZERO____FIVE____ZERO____SEVEN____THREE______FOUR____SIX______ONE__ or gp_EGW__ONE____THREE____TWO____ONE____FIVE______FOUR____SIX______ONE__ or gp_EGV__NINE____TWO____ZERO____FIVE____THREE______FOUR____SIX______ONE__ or gp_EGW__ONE____THREE____TWO____ONE____FOUR______FOUR____SIX______ONE__ or gp_EGV__NINE____FIVE____ZERO____THREE____EIGHT______FOUR____SIX______ONE__ or gp_EGW__ONE____ZERO____FOUR____ONE____ZERO______FOUR____SIX______ONE__ or gp_EGW__ZERO____EIGHT____ONE____TWO____TWO______FOUR____SIX______ONE__.
- a 3-oxooctanoyl-[acp domain within a fatty acid synthase] + NADPH + H+ => a (3R)-3-hydroxyoctanoyl-[acp domain within a fatty acid synthase] + NADP+ in the cytosol. fatty-acyl-CoA synthase, encoded by gp_EGW__ONE____FOUR____EIGHT____THREE____FIVE______FOUR____SIX______ONE__ or gp_EGW__ONE____TWO____SIX____EIGHT____THREE______FOUR____SIX______ONE__ or gp_EGW__ONE____FOUR____NINE____THREE____THREE______FOUR____SIX______ONE__ or gp_EGV__NINE____FIVE____ZERO____FOUR____EIGHT______FOUR____SIX______ONE__ or gp_EGV__NINE____TWO____TWO____SIX____ONE______FOUR____SIX______ONE__ or gp_EGW__ONE____FIVE____TWO____EIGHT____SEVEN______FOUR____SIX______ONE__ or gp_EGW__ZERO____THREE____THREE____TWO____ZERO______FOUR____SIX______ONE__ or gp_EGW__ZERO____SIX____TWO____EIGHT____SIX______FOUR____SIX______ONE__ or gp_EGV__NINE____EIGHT____ONE____THREE____FIVE______FOUR____SIX______ONE__ or gp_EGW__ZERO____SEVEN____SIX____THREE____SEVEN______FOUR____SIX______ONE__ or gp_EGW__ONE____ONE____ONE____SIX____TWO______FOUR____SIX______ONE__ or gp_EGW__ZERO____FIVE____ZERO____SEVEN____THREE______FOUR____SIX______ONE__ or gp_EGV__NINE____TWO____ZERO____FIVE____THREE______FOUR____SIX______ONE__ or gp_EGW__ONE____THREE____TWO____ONE____FIVE______FOUR____SIX______ONE__ or gp_EGW__ONE____THREE____TWO____ONE____FOUR______FOUR____SIX______ONE__ or gp_EGV__NINE____FIVE____ZERO____THREE____EIGHT______FOUR____SIX______ONE__ or gp_EGW__ONE____ZERO____FOUR____ONE____ZERO______FOUR____SIX______ONE__ or gp_EGW__ZERO____EIGHT____ONE____TWO____TWO______FOUR____SIX______ONE__.
- a (3R)-3-hydroxyoctanoyl-[acp domain within a fatty acid synthase] => a (2E)-oct-2-enoyl-[acp domain within a fatty acid synthase] + H2O in the cytosol. fatty acid synthase, encoded by gp_EGW__ONE____FOUR____EIGHT____THREE____FIVE______FOUR____SIX______ONE__ or gp_EGW__ZERO____EIGHT____ONE____TWO____TWO______FOUR____SIX______ONE__ or gp_EGW__ONE____TWO____SIX____EIGHT____THREE______FOUR____SIX______ONE__ or gp_EGV__NINE____FIVE____ZERO____FOUR____EIGHT______FOUR____SIX______ONE__ or gp_EGV__NINE____TWO____TWO____SIX____ONE______FOUR____SIX______ONE__ or gp_EGW__ONE____FIVE____TWO____EIGHT____SEVEN______FOUR____SIX______ONE__ or gp_EGW__ZERO____THREE____THREE____TWO____ZERO______FOUR____SIX______ONE__ or gp_EGW__ZERO____SIX____TWO____EIGHT____SIX______FOUR____SIX______ONE__ or gp_EGV__NINE____EIGHT____ONE____THREE____FIVE______FOUR____SIX______ONE__ or gp_EGW__ZERO____SEVEN____SIX____THREE____SEVEN______FOUR____SIX______ONE__ or gp_EGW__ONE____ONE____ONE____SIX____TWO______FOUR____SIX______ONE__ or gp_EGW__ZERO____FIVE____ZERO____SEVEN____THREE______FOUR____SIX______ONE__ or gp_EGW__ONE____THREE____TWO____ONE____FIVE______FOUR____SIX______ONE__ or gp_EGV__NINE____TWO____ZERO____FIVE____THREE______FOUR____SIX______ONE__ or gp_EGW__ONE____THREE____TWO____ONE____FOUR______FOUR____SIX______ONE__ or gp_EGV__NINE____FIVE____ZERO____THREE____EIGHT______FOUR____SIX______ONE__ or gp_EGW__ONE____ZERO____FOUR____ONE____ZERO______FOUR____SIX______ONE__ or gp_EGW__ONE____FOUR____NINE____THREE____THREE______FOUR____SIX______ONE__.
- a (2E)-oct-2-enoyl-[acp domain within a fatty acid synthase] + NADPH + H+ => an octanoyl-[acp domain within a fatty acid synthase] + NADP+ in the cytosol. fatty acid synthase, encoded by gp_EGW__ONE____FOUR____EIGHT____THREE____FIVE______FOUR____SIX______ONE__ or gp_EGW__ONE____TWO____SIX____EIGHT____THREE______FOUR____SIX______ONE__ or gp_EGW__ZERO____EIGHT____ONE____TWO____TWO______FOUR____SIX______ONE__ or gp_EGV__NINE____FIVE____ZERO____FOUR____EIGHT______FOUR____SIX______ONE__ or gp_EGW__ONE____FIVE____TWO____EIGHT____SEVEN______FOUR____SIX______ONE__ or gp_EGV__NINE____TWO____TWO____SIX____ONE______FOUR____SIX______ONE__ or gp_EGW__ZERO____THREE____THREE____TWO____ZERO______FOUR____SIX______ONE__ or gp_EGW__ZERO____SIX____TWO____EIGHT____SIX______FOUR____SIX______ONE__ or gp_EGV__NINE____EIGHT____ONE____THREE____FIVE______FOUR____SIX______ONE__ or gp_EGW__ZERO____SEVEN____SIX____THREE____SEVEN______FOUR____SIX______ONE__ or gp_EGW__ONE____ONE____ONE____SIX____TWO______FOUR____SIX______ONE__ or gp_EGW__ONE____THREE____TWO____ONE____FIVE______FOUR____SIX______ONE__ or gp_EGV__NINE____TWO____ZERO____FIVE____THREE______FOUR____SIX______ONE__ or gp_EGW__ZERO____FIVE____ZERO____SEVEN____THREE______FOUR____SIX______ONE__ or gp_EGW__ONE____THREE____TWO____ONE____FOUR______FOUR____SIX______ONE__ or gp_EGV__NINE____FIVE____ZERO____THREE____EIGHT______FOUR____SIX______ONE__ or gp_EGW__ONE____ZERO____FOUR____ONE____ZERO______FOUR____SIX______ONE__ or gp_EGW__ONE____FOUR____NINE____THREE____THREE______FOUR____SIX______ONE__.
- an octanoyl-[acp domain within a fatty acid synthase] + malonyl-CoA + H+ => a 3-oxodecanoyl-[acp domain within a fatty acid synthase] + CO2 + CoA in the cytosol. fatty acid synthase, encoded by gp_EGW__ONE____FOUR____EIGHT____THREE____FIVE______FOUR____SIX______ONE__ or gp_EGW__ONE____TWO____SIX____EIGHT____THREE______FOUR____SIX______ONE__ or gp_EGW__ZERO____EIGHT____ONE____TWO____TWO______FOUR____SIX______ONE__ or gp_EGV__NINE____FIVE____ZERO____FOUR____EIGHT______FOUR____SIX______ONE__ or gp_EGV__NINE____TWO____TWO____SIX____ONE______FOUR____SIX______ONE__ or gp_EGW__ONE____FIVE____TWO____EIGHT____SEVEN______FOUR____SIX______ONE__ or gp_EGW__ZERO____THREE____THREE____TWO____ZERO______FOUR____SIX______ONE__ or gp_EGW__ZERO____SIX____TWO____EIGHT____SIX______FOUR____SIX______ONE__ or gp_EGV__NINE____EIGHT____ONE____THREE____FIVE______FOUR____SIX______ONE__ or gp_EGW__ZERO____SEVEN____SIX____THREE____SEVEN______FOUR____SIX______ONE__ or gp_EGW__ONE____ONE____ONE____SIX____TWO______FOUR____SIX______ONE__ or gp_EGW__ZERO____FIVE____ZERO____SEVEN____THREE______FOUR____SIX______ONE__ or gp_EGV__NINE____TWO____ZERO____FIVE____THREE______FOUR____SIX______ONE__ or gp_EGW__ONE____THREE____TWO____ONE____FIVE______FOUR____SIX______ONE__ or gp_EGW__ONE____THREE____TWO____ONE____FOUR______FOUR____SIX______ONE__ or gp_EGV__NINE____FIVE____ZERO____THREE____EIGHT______FOUR____SIX______ONE__ or gp_EGW__ONE____ZERO____FOUR____ONE____ZERO______FOUR____SIX______ONE__ or gp_EGW__ONE____FOUR____NINE____THREE____THREE______FOUR____SIX______ONE__.
- a 3-oxodecanoyl-[acp domain within a fatty acid synthase] + NADPH + H+ => a (3R)-3-hydroxydecanoyl-[acp domain within a fatty acid synthase] + NADP+ in the cytosol. fatty acid synthase, encoded by gp_EGW__ONE____FOUR____EIGHT____THREE____FIVE______FOUR____SIX______ONE__ or gp_EGW__ONE____TWO____SIX____EIGHT____THREE______FOUR____SIX______ONE__ or gp_EGW__ONE____FOUR____NINE____THREE____THREE______FOUR____SIX______ONE__ or gp_EGV__NINE____FIVE____ZERO____FOUR____EIGHT______FOUR____SIX______ONE__ or gp_EGW__ONE____FIVE____TWO____EIGHT____SEVEN______FOUR____SIX______ONE__ or gp_EGV__NINE____TWO____TWO____SIX____ONE______FOUR____SIX______ONE__ or gp_EGW__ZERO____THREE____THREE____TWO____ZERO______FOUR____SIX______ONE__ or gp_EGW__ZERO____SIX____TWO____EIGHT____SIX______FOUR____SIX______ONE__ or gp_EGV__NINE____EIGHT____ONE____THREE____FIVE______FOUR____SIX______ONE__ or gp_EGW__ZERO____SEVEN____SIX____THREE____SEVEN______FOUR____SIX______ONE__ or gp_EGW__ONE____ONE____ONE____SIX____TWO______FOUR____SIX______ONE__ or gp_EGW__ZERO____FIVE____ZERO____SEVEN____THREE______FOUR____SIX______ONE__ or gp_EGV__NINE____TWO____ZERO____FIVE____THREE______FOUR____SIX______ONE__ or gp_EGW__ONE____THREE____TWO____ONE____FIVE______FOUR____SIX______ONE__ or gp_EGW__ONE____THREE____TWO____ONE____FOUR______FOUR____SIX______ONE__ or gp_EGV__NINE____FIVE____ZERO____THREE____EIGHT______FOUR____SIX______ONE__ or gp_EGW__ONE____ZERO____FOUR____ONE____ZERO______FOUR____SIX______ONE__ or gp_EGW__ZERO____EIGHT____ONE____TWO____TWO______FOUR____SIX______ONE__.
- a (3R)-3-hydroxydecanoyl-[acp domain within a fatty acid synthase] => a (2E)-dec-2-enoyl-[acp domain within a fatty acid synthase] + H2O in the cytosol. fatty acid synthase, encoded by gp_EGW__ONE____FOUR____EIGHT____THREE____FIVE______FOUR____SIX______ONE__ or gp_EGW__ONE____TWO____SIX____EIGHT____THREE______FOUR____SIX______ONE__ or gp_EGW__ONE____FOUR____NINE____THREE____THREE______FOUR____SIX______ONE__ or gp_EGV__NINE____FIVE____ZERO____FOUR____EIGHT______FOUR____SIX______ONE__ or gp_EGW__ONE____FIVE____TWO____EIGHT____SEVEN______FOUR____SIX______ONE__ or gp_EGV__NINE____TWO____TWO____SIX____ONE______FOUR____SIX______ONE__ or gp_EGW__ZERO____THREE____THREE____TWO____ZERO______FOUR____SIX______ONE__ or gp_EGW__ZERO____SIX____TWO____EIGHT____SIX______FOUR____SIX______ONE__ or gp_EGV__NINE____EIGHT____ONE____THREE____FIVE______FOUR____SIX______ONE__ or gp_EGW__ZERO____SEVEN____SIX____THREE____SEVEN______FOUR____SIX______ONE__ or gp_EGW__ONE____ONE____ONE____SIX____TWO______FOUR____SIX______ONE__ or gp_EGW__ZERO____FIVE____ZERO____SEVEN____THREE______FOUR____SIX______ONE__ or gp_EGV__NINE____TWO____ZERO____FIVE____THREE______FOUR____SIX______ONE__ or gp_EGW__ONE____THREE____TWO____ONE____FIVE______FOUR____SIX______ONE__ or gp_EGW__ONE____THREE____TWO____ONE____FOUR______FOUR____SIX______ONE__ or gp_EGV__NINE____FIVE____ZERO____THREE____EIGHT______FOUR____SIX______ONE__ or gp_EGW__ONE____ZERO____FOUR____ONE____ZERO______FOUR____SIX______ONE__ or gp_EGW__ZERO____EIGHT____ONE____TWO____TWO______FOUR____SIX______ONE__.